Pathway: Biosynthesis of secondary metabolites - Pseudomonas aeruginosa NCGM2.S1 (part 3 of 3)
KEGG pathway pnc01110
Organism: Pseudomonas aeruginosa NCGM2.S1 (Prokaryotes > Bacteria > other Gammaproteobacteria > Pseudomonas)
Genes are placed on KEGG's reference pathway by orthology. The organism may not use every step.

[Further reactions]
* Phosphatidylserine <=> Phosphatidylethanolamine. Phosphatidylserine <=> Phosphatidylethanolamine + CO2 (R02055, EC 4.1.1.65). Catalysed by phosphatidylserine decarboxylase: psd (NCGM2_0563).
* Phosphatidate <=> CDP-diacylglycerol. CTP + Phosphatidate <=> Diphosphate + CDP-diacylglycerol (R01799, EC 2.7.7.41). Catalysed by phosphatidate cytidylyltransferase: cdsA (NCGM2_3544), cdsA (NCGM2_4782).
* CDP-diacylglycerol <=> Phosphatidylcholine. CDP-diacylglycerol + Choline <=> CMP + Phosphatidylcholine (R05794, EC 2.7.8.24). Catalysed by phosphatidylcholine synthase: pcs (NCGM2_5046).
* Phosphatidate <=> 1-Acyl-sn-glycerol 3-phosphate. Phosphatidate + CoA <=> 1-Acyl-sn-glycerol 3-phosphate + Acyl-CoA (R02241, EC 2.3.1.51). Catalysed by 1-acyl-sn-glycerol-3-phosphate acyltransferase: NCGM2_0005.
* Phosphatidylcholine <=> 1,2-Diacyl-sn-glycerol. Phosphatidylcholine + H2O <=> 1,2-Diacyl-sn-glycerol + Choline phosphate (R01312, EC 3.1.4.3). Catalysed by phospholipase C: plcH (NCGM2_1618), plcN (NCGM2_4449).
* 1,2-Diacyl-sn-glycerol <=> Phosphatidate. ATP + 1,2-Diacyl-sn-glycerol <=> ADP + Phosphatidate (R02240, EC 2.7.1.107). Catalysed by diacylglycerol kinase (ATP): dgkA (NCGM2_4734).
* Phosphatidylethanolamine <=> 1,2-Diacyl-sn-glycerol. Phosphatidylethanolamine + H2O <=> 1,2-Diacyl-sn-glycerol + Ethanolamine phosphate (R02052, EC 3.1.4.3). Catalysed by phospholipase C: plcH, plcN.
* ADP <=> ATP. ATP + NDP <=> ADP + Nucleoside triphosphate (R00331, EC 2.7.4.6). Catalysed by nucleoside-diphosphate kinase: ndk (NCGM2_4994).
* L-Glutamate 5-semialdehyde <=> L-Glutamyl 5-phosphate. L-Glutamate 5-semialdehyde + Orthophosphate + NADP+ <=> L-Glutamyl 5-phosphate + NADPH + H+ (R03313, EC 1.2.1.41). Catalysed by glutamate-5-semialdehyde dehydrogenase: proA (NCGM2_5206).
* N-Acetyl-L-glutamate 5-semialdehyde <=> N-Acetyl-L-glutamate 5-phosphate. N-Acetyl-L-glutamate 5-semialdehyde + Orthophosphate + NADP+ <=> N-Acetyl-L-glutamate 5-phosphate + NADPH + H+ (R03443, EC 1.2.1.38). Catalysed by N-acetyl-gamma-glutamyl-phosphate reductase: argC (NCGM2_5541).
* L-Ornithine <=> Putrescine. L-Ornithine <=> Putrescine + CO2 (R00670, EC 4.1.1.17). Catalysed by ornithine decarboxylase: speC (NCGM2_1081).
* S-Adenosylmethioninamine + Putrescine <=> Spermidine. S-Adenosylmethioninamine + Putrescine <=> 5'-Methylthioadenosine + Spermidine (R01920, EC 2.5.1.16). Catalysed by spermidine synthase: NCGM2_0760, speE (NCGM2_2586).
* sn-Glycerol 3-phosphate <=> Glycerone phosphate. sn-Glycerol 3-phosphate + NAD+ <=> Glycerone phosphate + NADH + H+ (R00842, EC 1.1.1.94). Catalysed by glycerol-3-phosphate dehydrogenase (NAD(P)+): gpsA (NCGM2_2505).
* sn-Glycerol 3-phosphate <=> Glycerone phosphate. sn-Glycerol 3-phosphate + NADP+ <=> Glycerone phosphate + NADPH + H+ (R00844, EC 1.1.1.94). Catalysed by glycerol-3-phosphate dehydrogenase (NAD(P)+): gpsA.
* sn-Glycerol 3-phosphate <=> Glycerone phosphate. sn-Glycerol 3-phosphate + FAD <=> Glycerone phosphate + FADH2 (R00848, EC 1.1.5.3). Catalysed by glycerol-3-phosphate dehydrogenase: NCGM2_2374, glpD2 (NCGM2_4142), glpD (NCGM2_4714).
* sn-Glycerol 3-phosphate <=> 1-Acyl-sn-glycerol 3-phosphate. sn-Glycerol 3-phosphate + Acyl-CoA <=> 1-Acyl-sn-glycerol 3-phosphate + CoA (R00851, EC 2.3.1.15). Catalysed by glycerol-3-phosphate O-acyltransferase: plsB (NCGM2_4804).
* sn-Glycerol 3-phosphate <=> 1-Acyl-sn-glycerol 3-phosphate. Acyl phosphate + sn-Glycerol 3-phosphate <=> 1-Acyl-sn-glycerol 3-phosphate + Orthophosphate (R12241, EC 2.3.1.275). Catalysed by acyl phosphate:glycerol-3-phosphate acyltransferase: NCGM2_5606.
* D-Ribulose 5-phosphate <=> D-Xylulose 5-phosphate (R01529, EC 5.1.3.1). Catalysed by ribulose-phosphate 3-epimerase: rpe (NCGM2_5579).
* 2-Polyprenyl-6-methoxyphenol <=> 2-Polyprenyl-6-methoxy-1,4-benzoquinone. 2-Polyprenyl-6-methoxyphenol + Oxygen <=> 2-Polyprenyl-6-methoxy-1,4-benzoquinone + H2O (R08773, EC 1.14.13.-). Catalysed by 2-octaprenyl-6-methoxyphenol hydroxylase: ubiH.
* 2-Polyprenyl-6-methoxy-1,4-benzoquinone <=> 2-Polyprenyl-3-methyl-6-methoxy-1,4-benzoquinone. 2-Polyprenyl-6-methoxy-1,4-benzoquinone + S-Adenosyl-L-methionine <=> 2-Polyprenyl-3-methyl-6-methoxy-1,4-benzoquinone + S-Adenosyl-L-homocysteine (R08774). Catalysed by demethylmenaquinone methyltransferase / 2-methoxy-6-polyprenyl-1,4-benzoquinol methylase: ubiE.
* 2-Polyprenyl-3-methyl-6-methoxy-1,4-benzoquinone <=> 2-Polyprenyl-3-methyl-5-hydroxy-6-methoxy-1,4-benzoquinone. 2-Polyprenyl-3-methyl-6-methoxy-1,4-benzoquinone + Reduced acceptor + Oxygen <=> 2-Polyprenyl-3-methyl-5-hydroxy-6-methoxy-1,4-benzoquinone + Acceptor + H2O (R08775, EC 1.14.13.-). Catalysed by 3-demethoxyubiquinol 3-hydroxylase: NCGM2_5548.
* D-Fructose 1,6-bisphosphate <=> Glycerone phosphate + D-Glyceraldehyde 3-phosphate (R01068, EC 4.1.2.13). Catalysed by fructose-bisphosphate aldolase, class II: fda (NCGM2_5639).
* D-Glyceraldehyde 3-phosphate <=> Glycerone phosphate (R01015, EC 5.3.1.1). Catalysed by triosephosphate isomerase (TIM): tpiA (NCGM2_0788).
* D-Glyceraldehyde 3-phosphate <=> 3-Phospho-D-glyceroyl phosphate. D-Glyceraldehyde 3-phosphate + Orthophosphate + NAD+ <=> 3-Phospho-D-glyceroyl phosphate + NADH + H+ (R01061, EC 1.2.1.12). Catalysed by glyceraldehyde 3-phosphate dehydrogenase (phosphorylating): gapA (NCGM2_4116), gapA (NCGM2_4309).
* D-Glyceraldehyde 3-phosphate + D-Fructose 6-phosphate <=> D-Erythrose 4-phosphate + D-Xylulose 5-phosphate. D-Fructose 6-phosphate + D-Glyceraldehyde 3-phosphate <=> D-Erythrose 4-phosphate + D-Xylulose 5-phosphate (R01067, EC 2.2.1.1). Catalysed by transketolase: tktA (NCGM2_5646).
* D-Glyceraldehyde 3-phosphate + Sedoheptulose 7-phosphate <=> D-Xylulose 5-phosphate + D-Ribose 5-phosphate. Sedoheptulose 7-phosphate + D-Glyceraldehyde 3-phosphate <=> D-Ribose 5-phosphate + D-Xylulose 5-phosphate (R01641, EC 2.2.1.1). Catalysed by transketolase: tktA.
* D-Ribose 5-phosphate <=> 5-Phospho-alpha-D-ribose 1-diphosphate. ATP + D-Ribose 5-phosphate <=> AMP + 5-Phospho-alpha-D-ribose 1-diphosphate (R01049, EC 2.7.6.1). Catalysed by ribose-phosphate pyrophosphokinase: prs (NCGM2_0916).
* D-Ribose 5-phosphate <=> D-Ribulose 5-phosphate (R01056, EC 5.3.1.6). Catalysed by ribose 5-phosphate isomerase A: rpiA (NCGM2_5874).
* D-Glyceraldehyde 3-phosphate + Sedoheptulose 7-phosphate <=> D-Erythrose 4-phosphate + D-Fructose 6-phosphate. Sedoheptulose 7-phosphate + D-Glyceraldehyde 3-phosphate <=> D-Erythrose 4-phosphate + D-Fructose 6-phosphate (R08575, EC 2.2.1.2). Catalysed by transaldolase: tal (NCGM2_3890).
* D-Fructose 6-phosphate <=> D-Fructose 1,6-bisphosphate. D-Fructose 1,6-bisphosphate + H2O <=> D-Fructose 6-phosphate + Orthophosphate (R00762, EC 3.1.3.11). Catalysed by fructose-1,6-bisphosphatase I: fbp (NCGM2_0400).
* L-2-Aminoadipate <=> 2-Oxoadipate. L-2-Aminoadipate + 2-Oxoglutarate <=> 2-Oxoadipate + L-Glutamate (R01939, EC 2.6.1.39). Catalysed by 2-aminoadipate transaminase: NCGM2_2547.
* 2-Oxoadipate <=> Glutaryl-CoA. 2-Oxoadipate + CoA + NAD+ <=> Glutaryl-CoA + CO2 + NADH + H+ (R01933, EC 1.2.1.-). Catalysed by dihydrolipoyl dehydrogenase: lpd3, lpdG, lpdV; 2-oxoglutarate dehydrogenase E2 component (dihydrolipoamide succinyltransferase): sucB.
* Glutaryl-CoA <=> Crotonoyl-CoA. Glutaryl-CoA + Electron-transferring flavoprotein <=> Crotonoyl-CoA + Reduced electron-transferring flavoprotein + CO2 (R02488, EC 1.3.8.6). Catalysed by glutaryl-CoA dehydrogenase: gcdH (NCGM2_5751).
* Indole <=> L-Tryptophan. L-Serine + Indole <=> L-Tryptophan + H2O (R00674, EC 4.2.1.20). Catalysed by tryptophan synthase alpha chain: trpA; tryptophan synthase beta chain: trpB.
* S-Adenosyl-L-methionine <=> S-Adenosylmethioninamine. S-Adenosyl-L-methionine + H+ <=> S-Adenosylmethioninamine + CO2 (R00178, EC 4.1.1.50). Catalysed by S-adenosylmethionine decarboxylase: NCGM2_0761, speD (NCGM2_5549).
* (2-Aminobenzoyl)acetate <=> 2-Hydroxylaminobenzoylacetate (R13729). Catalysed by 2-aminobenzoylacetate monooxygenase: pqsL (NCGM2_5394).
* L-Arginine <=> L-Citrulline. L-Arginine + H2O <=> L-Citrulline + Ammonia (R00552, EC 3.5.3.6). Catalysed by arginine deiminase: arcA (NCGM2_5927).
* L-Arginine <=> Agmatine. L-Arginine <=> Agmatine + CO2 (R00566, EC 4.1.1.19). Catalysed by arginine decarboxylase: adi (NCGM2_2730); arginine decarboxylase: speA (NCGM2_0690).
* Agmatine <=> N-Carbamoylputrescine. Agmatine + H2O <=> N-Carbamoylputrescine + Ammonia (R01416, EC 3.5.3.12). Catalysed by agmatine deiminase: aguA (NCGM2_0318), NCGM2_2100, NCGM2_2103.
* Prephenate <=> 3-(4-Hydroxyphenyl)pyruvate. Prephenate + NAD+ <=> 3-(4-Hydroxyphenyl)pyruvate + CO2 + NADH + H+ (R01728, EC 1.3.1.12). Catalysed by cyclohexadieny/prephenate dehydrogenase / 3-phosphoshikimate 1-carboxyvinyltransferase: NCGM2_4275.
* Isocitrate <=> Oxalosuccinate. Isocitrate + NADP+ <=> Oxalosuccinate + NADPH + H+ (R01899, EC 1.1.1.42). Catalysed by isocitrate dehydrogenase: icd (NCGM2_3639), idh (NCGM2_3640).
* Oxalosuccinate <=> 2-Oxoglutarate. Oxalosuccinate <=> 2-Oxoglutarate + CO2 (R00268, EC 1.1.1.42). Catalysed by isocitrate dehydrogenase: icd, idh.
* (S)-Malate <=> Oxaloacetate. (S)-Malate + Quinone <=> Oxaloacetate + Hydroquinone (R00361, EC 1.1.5.4). Catalysed by malate dehydrogenase (quinone): mqoB (NCGM2_0947), mqoA (NCGM2_4590).
* (S)-Malate <=> Fumarate. (S)-Malate <=> Fumarate + H2O (R01082, EC 4.2.1.2). Catalysed by fumarate hydratase, class I: fumA (NCGM2_1271); fumarate hydratase, class II: fumC (NCGM2_1132), fumC2 (NCGM2_1628).
* D-Glucose 1-phosphate <=> alpha-D-Glucose 6-phosphate (R00959, EC 5.4.2.2). Catalysed by phosphomannomutase / phosphoglucomutase: algC.
* alpha-D-Glucose 6-phosphate <=> beta-D-Glucose 6-phosphate (R02739, EC 5.1.3.15, 5.3.1.9). Catalysed by glucose-6-phosphate 1-epimerase: NCGM2_6195; glucose-6-phosphate isomerase: pgi (NCGM2_0807).
* beta-D-Glucose 6-phosphate <=> D-Glucono-1,5-lactone 6-phosphate. beta-D-Glucose 6-phosphate + NADP+ <=> D-Glucono-1,5-lactone 6-phosphate + NADPH + H+ (R02736, EC 1.1.1.363, 1.1.1.49). Catalysed by glucose-6-phosphate 1-dehydrogenase: zwf (NCGM2_4295), zwf (NCGM2_6215).
* D-Glucono-1,5-lactone 6-phosphate <=> 6-Phospho-D-gluconate. D-Glucono-1,5-lactone 6-phosphate + H2O <=> 6-Phospho-D-gluconate (R02035, EC 3.1.1.31). Catalysed by 6-phosphogluconolactonase: pgl (NCGM2_4294); 6-phosphogluconolactonase: NCGM2_5403.
* beta-D-Glucose 6-phosphate <=> D-Glucono-1,5-lactone 6-phosphate. beta-D-Glucose 6-phosphate + NAD+ <=> D-Glucono-1,5-lactone 6-phosphate + NADH + H+ (R10907, EC 1.1.1.363). Catalysed by glucose-6-phosphate 1-dehydrogenase: zwf.
* alpha-D-Glucose 6-phosphate <=> beta-D-Fructose 6-phosphate (R02740, EC 5.3.1.9). Catalysed by glucose-6-phosphate isomerase: pgi.
* alpha-D-Glucose 6-phosphate <=> D-Fructose 6-phosphate (R13199, EC 5.3.1.9). Catalysed by glucose-6-phosphate isomerase: pgi.
* D-Glucose 1-phosphate <=> D-Glucose 6-phosphate (R08639, EC 5.4.2.2). Catalysed by phosphomannomutase / phosphoglucomutase: algC.
* D-Glucose 6-phosphate <=> D-Glucose. ATP + D-Glucose <=> ADP + D-Glucose 6-phosphate (R00299, EC 2.7.1.2). Catalysed by glucokinase: glk (NCGM2_4307).
* D-Gluconic acid <=> 6-Phospho-D-gluconate. ATP + D-Gluconic acid <=> ADP + 6-Phospho-D-gluconate (R01737, EC 2.7.1.12). Catalysed by gluconokinase: gntK (NCGM2_3331).
* D-Glucose <=> D-Glucono-1,5-lactone. D-Glucose + Ubiquinone <=> D-Glucono-1,5-lactone + Ubiquinol (R06620, EC 1.1.5.2). Catalysed by quinoprotein glucose dehydrogenase: gcd (NCGM2_3301).
* D-Glucose 6-phosphate <=> D-Fructose 6-phosphate (R00771, EC 5.3.1.9). Catalysed by glucose-6-phosphate isomerase: pgi.
* 1D-myo-Inositol 3-phosphate <=> myo-Inositol. 1D-myo-Inositol 3-phosphate + H2O <=> myo-Inositol + Orthophosphate (R01187, EC 3.1.3.25). Catalysed by myo-inositol-1(or 4)-monophosphatase: suhB (NCGM2_5005).
* Starch <=> D-Glucose 1-phosphate. Starch + Orthophosphate <=> Amylose + D-Glucose 1-phosphate (R02111, EC 2.4.1.1). Catalysed by glycogen phosphorylase: glgP (NCGM2_3125); 4-alpha-glucanotransferase: malQ (NCGM2_3147).
* Starch <=> Maltose + Dextrin. Starch <=> Dextrin + Maltose (R02112, EC 3.2.1.1). Catalysed by maltose alpha-D-glucosyltransferase / alpha-amylase: NCGM2_3135.
* Maltodextrin <=> Maltose. Maltodextrin + H2O <=> Maltose (R11262, EC 3.2.1.1). Catalysed by maltose alpha-D-glucosyltransferase / alpha-amylase: NCGM2_3135.
* alpha,alpha-Trehalose <=> D-Glucose. alpha,alpha-Trehalose + H2O <=> 2 D-Glucose (R00010, EC 3.2.1.28). Catalysed by alpha,alpha-trehalase: treA (NCGM2_3421).
* L-Homoserine <=> O-Succinyl-L-homoserine. Succinyl-CoA + L-Homoserine <=> CoA + O-Succinyl-L-homoserine (R01777, EC 2.3.1.46). Catalysed by homoserine O-acetyltransferase/O-succinyltransferase: metX (NCGM2_5809).
* Succinate <=> Succinyl-CoA. ATP + Succinate + CoA <=> ADP + Orthophosphate + Succinyl-CoA (R00405, EC 6.2.1.5). Catalysed by succinyl-CoA synthetase alpha subunit: sucD (NCGM2_2480); succinyl-CoA synthetase beta subunit: sucC (NCGM2_2479).
* Succinate <=> Fumarate. Quinone + Succinate <=> Hydroquinone + Fumarate (R02164, EC 1.3.5.1). Catalysed by succinate dehydrogenase flavoprotein subunit: sdhA (NCGM2_2474); succinate dehydrogenase iron-sulfur subunit: sdhB (NCGM2_2475); succinate dehydrogenase cytochrome b subunit: sdhC (NCGM2_2472); succinate dehydrogenase membrane anchor subunit: sdhD (NCGM2_2473).
* Succinate <=> Succinyl-CoA. Succinyl-CoA + Acetate <=> Acetyl-CoA + Succinate (R10343, EC 2.8.3.18). Catalysed by succinyl-CoA:acetate CoA-transferase: psecoA (NCGM2_6222).
* L-Threonine <=> Glycine. L-Threonine <=> Glycine + Acetaldehyde (R00751, EC 4.1.2.48). Catalysed by threonine aldolase: NCGM2_1680, ltaA (NCGM2_6186).
* L-Threonine <=> 2-Oxobutanoate. L-Threonine <=> 2-Oxobutanoate + Ammonia (R00996, EC 4.3.1.19). Catalysed by threonine dehydratase: NCGM2_1625, ilvA2, ilvA1.
* beta-Citronellol <=> (R)-(+)-Citronellal. beta-Citronellol + NAD+ <=> (R)-(+)-Citronellal + NADH + H+ (R10125, EC 1.1.1.-). Catalysed by citronellol/citronellal dehydrogenase: NCGM2_3998; citronellol/citronellal dehydrogenase: NCGM2_4003.
* Penicillin <=> 6-Aminopenicillanate. Penicillin + H2O <=> Carboxylate + 6-Aminopenicillanate (R02170, EC 3.5.1.11). Catalysed by penicillin G amidase: NCGM2_0305, NCGM2_2811.
* Fe-coproporphyrin III <=> Coproporphyrin III. Fe-coproporphyrin III + 2 H+ <=> Coproporphyrin III + Fe2+ (R11329, EC 4.99.1.9). Catalysed by protoporphyrin/coproporphyrin ferrochelatase: hemH.
* Aminofructose 6-phosphate <=> Iminoerythrose 4-phosphate. Aminofructose 6-phosphate + D-Ribose 5-phosphate <=> Iminoerythrose 4-phosphate + Sedoheptulose 7-phosphate (R06590, EC 2.2.1.1). Catalysed by transketolase: tktA.
* AMP <=> ADP. ATP + AMP <=> 2 ADP (R00127, EC 2.7.4.3). Catalysed by adenylate kinase: adk (NCGM2_4817).
* IMP <=> 1-(5'-Phosphoribosyl)-5-formamido-4-imidazolecarboxamide. IMP + H2O <=> 1-(5'-Phosphoribosyl)-5-formamido-4-imidazolecarboxamide (R01127, EC 3.5.4.10). Catalysed by phosphoribosylaminoimidazolecarboxamide formyltransferase / IMP cyclohydrolase: purH (NCGM2_0674).
* IMP <=> Xanthosine 5'-phosphate. IMP + NAD+ + H2O <=> Xanthosine 5'-phosphate + NADH + H+ (R01130, EC 1.1.1.205). Catalysed by IMP dehydrogenase: guaB (NCGM2_4954).
* Xanthosine 5'-phosphate <=> Xanthine. Xanthosine 5'-phosphate + Diphosphate <=> Xanthine + 5-Phospho-alpha-D-ribose 1-diphosphate (R02142, EC 2.4.2.22, 2.4.2.8). Catalysed by hypoxanthine phosphoribosyltransferase: hpt (NCGM2_0942); xanthine phosphoribosyltransferase: xpt (NCGM2_6062).
* Xanthosine 5'-phosphate <=> Xanthosine. Xanthosine 5'-phosphate + H2O <=> Xanthosine + Orthophosphate (R02719, EC 3.1.3.5). Catalysed by 5'/3'-nucleotidase: surE (NCGM2_4756).
* Xanthosine <=> Xanthine. Xanthosine + Orthophosphate <=> Xanthine + alpha-D-Ribose 1-phosphate (R02297, EC 2.4.2.1). Catalysed by purine/pyrimidine-nucleoside phosphorylase: yaiE (NCGM2_2464).
* L-Asparagine <=> L-Aspartate. L-Asparagine + H2O <=> L-Aspartate + Ammonia (R00485, EC 3.5.1.1, 3.5.1.38). Catalysed by L-asparaginase: ansA (NCGM2_3262); glutamin-(asparagin-)ase: ansB.
* Sulfate <=> Adenylyl sulfate. ATP + Sulfate <=> Diphosphate + Adenylyl sulfate (R00529, EC 2.7.7.4). Catalysed by bifunctional enzyme CysN/CysC: cysN (NCGM2_1161); sulfate adenylyltransferase subunit 2: cysD (NCGM2_1160).
* L-Asparagine <=> L-Aspartate. ATP + L-Aspartate + L-Glutamine + H2O <=> AMP + Diphosphate + L-Asparagine + L-Glutamate (R00578, EC 6.3.5.4). Catalysed by asparagine synthase (glutamine-hydrolysing): phzH (NCGM2_0056), asnB (NCGM2_3064), asnB (NCGM2_4598).
* N-Acetylornithine <=> L-Ornithine. N-Acetylornithine + H2O <=> Acetate + L-Ornithine (R00669, EC 3.5.1.16). Catalysed by acetylornithine deacetylase: argE (NCGM2_5966), NCGM2_6163.
* Ethanol <=> Acetaldehyde. Ethanol + NADP+ <=> Acetaldehyde + NADPH + H+ (R00746, EC 1.1.1.2). Catalysed by alcohol dehydrogenase (NADP+): NCGM2_3285.
* Ethanol <=> Acetaldehyde. Ethanol + NAD+ <=> Acetaldehyde + NADH + H+ (R00754, EC 1.1.1.1). Catalysed by S-(hydroxymethyl)glutathione dehydrogenase / alcohol dehydrogenase: adhC (NCGM2_4760); alcohol dehydrogenase, propanol-preferring: adhA (NCGM2_6201).
* 5-Phosphoribosylamine <=> 5-Phospho-alpha-D-ribose 1-diphosphate. 5-Phosphoribosylamine + Diphosphate + L-Glutamate <=> L-Glutamine + 5-Phospho-alpha-D-ribose 1-diphosphate + H2O (R01072, EC 2.4.2.14). Catalysed by amidophosphoribosyltransferase: purF (NCGM2_4231).
* L-Leucine <=> 4-Methyl-2-oxopentanoate. L-Leucine + H2O + NAD+ <=> 4-Methyl-2-oxopentanoate + Ammonia + NADH + H+ (R01088, EC 1.4.1.9). Catalysed by leucine dehydrogenase: ldh.
* L-Leucine <=> 4-Methyl-2-oxopentanoate. L-Leucine + 2-Oxoglutarate <=> 4-Methyl-2-oxopentanoate + L-Glutamate (R01090, EC 2.6.1.42). Catalysed by branched-chain amino acid aminotransferase: ilvE.
* Butanoyl-CoA <=> Crotonoyl-CoA. Butanoyl-CoA + NAD+ <=> Crotonoyl-CoA + NADH + H+ (R01171, EC 1.3.1.44). Catalysed by enoyl-[acyl-carrier protein] reductase / trans-2-enoyl-CoA reductase (NAD+): NCGM2_4062.
* Butanoyl-CoA <=> Crotonoyl-CoA. Butanoyl-CoA + FAD <=> FADH2 + Crotonoyl-CoA (R01175, EC 1.3.8.1, 1.3.8.7). Catalysed by butyryl-CoA dehydrogenase: acdA (NCGM2_3560); acyl-CoA dehydrogenase: NCGM2_0521, NCGM2_0539, NCGM2_1657, NCGM2_2422, NCGM2_3206, NCGM2_3558.
* beta-D-Glucose <=> beta-D-Glucose 6-phosphate. ATP + beta-D-Glucose <=> ADP + beta-D-Glucose 6-phosphate (R01600, EC 2.7.1.2). Catalysed by glucokinase: glk.
* Apo-[acyl-carrier protein] <=> Acyl-carrier protein. CoA + Apo-[acyl-carrier protein] <=> Adenosine 3',5'-bisphosphate + Acyl-carrier protein (R01625, EC 2.7.8.7). Catalysed by enterobactin synthetase component D / holo-[acyl-carrier protein] synthase: pcpS.
* alpha-D-Glucose <=> alpha-D-Glucose 6-phosphate. ATP + alpha-D-Glucose <=> ADP + alpha-D-Glucose 6-phosphate (R01786, EC 2.7.1.2). Catalysed by glucokinase: glk.
* (S)-3-Hydroxybutanoyl-CoA <=> Acetoacetyl-CoA. (S)-3-Hydroxybutanoyl-CoA + NAD+ <=> Acetoacetyl-CoA + NADH + H+ (R01975, EC 1.1.1.35). Catalysed by 3-hydroxyacyl-CoA dehydrogenase / enoyl-CoA hydratase / 3-hydroxybutyryl-CoA epimerase: fadB (NCGM2_2637); 3-hydroxyacyl-CoA dehydrogenase / enoyl-CoA hydratase / 3-hydroxybutyryl-CoA epimerase / enoyl-CoA isomerase: fadB (NCGM2_4129).
* N-Acetylornithine <=> N-Acetyl-L-glutamate 5-semialdehyde. N-Acetylornithine + 2-Oxoglutarate <=> N-Acetyl-L-glutamate 5-semialdehyde + L-Glutamate (R02283, EC 2.6.1.11). Catalysed by acetylornithine/N-succinyldiaminopimelate aminotransferase: argD (NCGM2_5665).
* Prunasin <=> Mandelonitrile. Prunasin + H2O <=> Mandelonitrile + D-Glucose (R02558, EC 3.2.1.21). Catalysed by beta-glucosidase: bglX; beta-glucosidase: NCGM2_0593.
* (R,R)-Butane-2,3-diol <=> (R)-Acetoin. (R,R)-Butane-2,3-diol + NAD+ <=> (R)-Acetoin + NADH + H+ (R02946, EC 1.1.1.4). Catalysed by (R,R)-butanediol dehydrogenase / meso-butanediol dehydrogenase / diacetyl reductase: ydjL (NCGM2_5301), adh (NCGM2_5356); meso-butanediol dehydrogenase / (S,S)-butanediol dehydrogenase / diacetyl reductase: NCGM2_5351.
* Prunasin <=> Amygdalin. Prunasin + D-Glucose <=> Amygdalin + H2O (R02985, EC 3.2.1.21). Catalysed by beta-glucosidase: bglX; beta-glucosidase: NCGM2_0593.
* (S)-3-Hydroxybutanoyl-CoA <=> Crotonoyl-CoA. (S)-3-Hydroxybutanoyl-CoA <=> Crotonoyl-CoA + H2O (R03026, EC 4.2.1.17). Catalysed by enoyl-CoA hydratase: NCGM2_2520, fadB (NCGM2_4721); 3-hydroxyacyl-CoA dehydrogenase / enoyl-CoA hydratase / 3-hydroxybutyryl-CoA epimerase: fadB; 3-hydroxyacyl-CoA dehydrogenase / enoyl-CoA hydratase / 3-hydroxybutyryl-CoA epimerase / enoyl-CoA isomerase: fadB.
* (S)-2-Methylbutanoyl-CoA <=> 2-Methylbut-2-enoyl-CoA. (S)-2-Methylbutanoyl-CoA + Acceptor <=> 2-Methylbut-2-enoyl-CoA + Reduced acceptor (R03172, EC 1.3.8.1, 1.3.8.7). Catalysed by butyryl-CoA dehydrogenase: acdA; acyl-CoA dehydrogenase: NCGM2_0521, NCGM2_0539, NCGM2_1657, NCGM2_2422, NCGM2_3206, NCGM2_3558.
* Links (S)-2-Methylbutanoyl-CoA and CoA. (S)-2-Methylbutanoyl-CoA + Enzyme N6-(dihydrolipoyl)lysine <=> CoA + [Dihydrolipoyllysine-residue (2-methylpropanoyl)transferase] S-(2-methylbutanoyl)dihydrolipoyllysine (R03174, EC 2.3.1.168). Catalysed by 2-oxoisovalerate dehydrogenase E2 component (dihydrolipoyl transacylase): bkdB (NCGM2_3258), NCGM2_4553.
* (S,S)-Butane-2,3-diol <=> (S)-Acetoin. (S,S)-Butane-2,3-diol + NAD+ <=> (S)-Acetoin + NADH + H+ (R03707, EC 1.1.1.76). Catalysed by meso-butanediol dehydrogenase / (S,S)-butanediol dehydrogenase / diacetyl reductase: NCGM2_5351.
* 5-Phosphoribosylamine <=> 5'-Phosphoribosylglycinamide. ATP + 5-Phosphoribosylamine + Glycine <=> ADP + Orthophosphate + 5'-Phosphoribosylglycinamide (R04144, EC 6.3.4.13). Catalysed by phosphoribosylamine---glycine ligase: purD (NCGM2_0673).
* 5'-Phosphoribosylglycinamide <=> 5'-Phosphoribosyl-N-formylglycinamide. 10-Formyltetrahydrofolate + 5'-Phosphoribosylglycinamide <=> Tetrahydrofolate + 5'-Phosphoribosyl-N-formylglycinamide (R04325, EC 2.1.2.2). Catalysed by phosphoribosylglycinamide formyltransferase 1: purN (NCGM2_1728).
* 5'-Phosphoribosyl-N-formylglycinamide <=> 2-(Formamido)-N1-(5'-phosphoribosyl)acetamidine. ATP + 5'-Phosphoribosyl-N-formylglycinamide + L-Glutamine + H2O <=> ADP + Orthophosphate + 2-(Formamido)-N1-(5'-phosphoribosyl)acetamidine + L-Glutamate (R04463, EC 6.3.5.3). Catalysed by phosphoribosylformylglycinamidine synthase: purL (NCGM2_4946).
* 2-(Formamido)-N1-(5'-phosphoribosyl)acetamidine <=> Aminoimidazole ribotide. ATP + 2-(Formamido)-N1-(5'-phosphoribosyl)acetamidine <=> ADP + Orthophosphate + Aminoimidazole ribotide (R04208, EC 6.3.3.1). Catalysed by phosphoribosylformylglycinamidine cyclo-ligase: purM (NCGM2_1729).
* Aminoimidazole ribotide <=> 5-Carboxyamino-1-(5-phospho-D-ribosyl)imidazole. ATP + Aminoimidazole ribotide + HCO3- <=> ADP + Orthophosphate + 5-Carboxyamino-1-(5-phospho-D-ribosyl)imidazole (R07404, EC 6.3.4.18). Catalysed by 5-(carboxyamino)imidazole ribonucleotide synthase: purK (NCGM2_6198).
* 5-Carboxyamino-1-(5-phospho-D-ribosyl)imidazole <=> 1-(5-Phospho-D-ribosyl)-5-amino-4-imidazolecarboxylate (R07405, EC 5.4.99.18). Catalysed by 5-(carboxyamino)imidazole ribonucleotide mutase: purE (NCGM2_6199).
* 1-(5-Phospho-D-ribosyl)-5-amino-4-imidazolecarboxylate <=> 1-(5'-Phosphoribosyl)-5-amino-4-(N-succinocarboxamide)-imidazole. ATP + 1-(5-Phospho-D-ribosyl)-5-amino-4-imidazolecarboxylate + L-Aspartate <=> ADP + Orthophosphate + 1-(5'-Phosphoribosyl)-5-amino-4-(N-succinocarboxamide)-imidazole (R04591, EC 6.3.2.6). Catalysed by phosphoribosylaminoimidazole-succinocarboxamide synthase: purC (NCGM2_1867).
* 1-(5'-Phosphoribosyl)-5-amino-4-(N-succinocarboxamide)-imidazole <=> 1-(5'-Phosphoribosyl)-5-amino-4-imidazolecarboxamide. 1-(5'-Phosphoribosyl)-5-amino-4-(N-succinocarboxamide)-imidazole <=> Fumarate + 1-(5'-Phosphoribosyl)-5-amino-4-imidazolecarboxamide (R04559, EC 4.3.2.2). Catalysed by adenylosuccinate lyase: purB (NCGM2_3645).
* 1-(5'-Phosphoribosyl)-5-amino-4-imidazolecarboxamide <=> 1-(5'-Phosphoribosyl)-5-formamido-4-imidazolecarboxamide. 10-Formyltetrahydrofolate + 1-(5'-Phosphoribosyl)-5-amino-4-imidazolecarboxamide <=> Tetrahydrofolate + 1-(5'-Phosphoribosyl)-5-formamido-4-imidazolecarboxamide (R04560, EC 2.1.2.3). Catalysed by phosphoribosylaminoimidazolecarboxamide formyltransferase / IMP cyclohydrolase: purH.
* 5'-Phosphoribosylglycinamide <=> 5'-Phosphoribosyl-N-formylglycinamide. Formate + ATP + 5'-Phosphoribosylglycinamide <=> ADP + Orthophosphate + 5'-Phosphoribosyl-N-formylglycinamide (R06974, EC 6.3.1.21). Catalysed by phosphoribosylglycinamide formyltransferase 2: NCGM2_4885.
* (2S,3S)-3-Hydroxy-2-methylbutanoyl-CoA <=> 2-Methylacetoacetyl-CoA. (2S,3S)-3-Hydroxy-2-methylbutanoyl-CoA + NAD+ <=> 2-Methylacetoacetyl-CoA + NADH + H+ (R04203, EC 1.1.1.35). Catalysed by 3-hydroxyacyl-CoA dehydrogenase / enoyl-CoA hydratase / 3-hydroxybutyryl-CoA epimerase: fadB; 3-hydroxyacyl-CoA dehydrogenase / enoyl-CoA hydratase / 3-hydroxybutyryl-CoA epimerase / enoyl-CoA isomerase: fadB.
* (2S,3S)-3-Hydroxy-2-methylbutanoyl-CoA <=> 2-Methylbut-2-enoyl-CoA. (2S,3S)-3-Hydroxy-2-methylbutanoyl-CoA <=> 2-Methylbut-2-enoyl-CoA + H2O (R04204, EC 4.2.1.17). Catalysed by enoyl-CoA hydratase: NCGM2_2520, fadB; 3-hydroxyacyl-CoA dehydrogenase / enoyl-CoA hydratase / 3-hydroxybutyryl-CoA epimerase: fadB; 3-hydroxyacyl-CoA dehydrogenase / enoyl-CoA hydratase / 3-hydroxybutyryl-CoA epimerase / enoyl-CoA isomerase: fadB.
* 2-Octaprenyl-6-methoxy-1,4-benzoquinone <=> 2-Octaprenyl-3-methyl-6-methoxy-1,4-benzoquinone. 2-Octaprenyl-6-methoxy-1,4-benzoquinone + S-Adenosyl-L-methionine <=> 2-Octaprenyl-3-methyl-6-methoxy-1,4-benzoquinone + S-Adenosyl-L-homocysteine (R04990). Catalysed by demethylmenaquinone methyltransferase / 2-methoxy-6-polyprenyl-1,4-benzoquinol methylase: ubiE.
* Ethanol <=> Acetaldehyde. Ethanol + 2 Ferricytochrome c <=> 2 Ferrocytochrome c + Acetaldehyde + 2 H+ (R05198, EC 1.1.2.8). Catalysed by alcohol dehydrogenase (cytochrome c): exaA (NCGM2_2955).
* 2-Octaprenyl-3-methyl-5-hydroxy-6-methoxy-1,4-benzoquinone <=> Ubiquinone-8. 2-Octaprenyl-3-methyl-5-hydroxy-6-methoxy-1,4-benzoquinone + S-Adenosyl-L-methionine <=> Ubiquinone-8 + S-Adenosyl-L-homocysteine (R05614, EC 2.1.1.64). Catalysed by 2-polyprenyl-6-hydroxyphenyl methylase / 3-demethylubiquinone-9 3-methyltransferase: ubiG.
* Ethanol <=> Acetaldehyde. Ethanol + Ubiquinone <=> Acetaldehyde + Ubiquinol (R09479, EC 1.1.5.5). Catalysed by alcohol dehydrogenase (quinone), cytochrome c subunit: NCGM2_3276.
* meso-2,3-Butanediol <=> (S)-Acetoin. meso-2,3-Butanediol + NAD+ <=> (S)-Acetoin + NADH + H+ (R10504, EC 1.1.1.-). Catalysed by (R,R)-butanediol dehydrogenase / meso-butanediol dehydrogenase / diacetyl reductase: ydjL, adh.
* meso-2,3-Butanediol <=> (R)-Acetoin. meso-2,3-Butanediol + NAD+ <=> (R)-Acetoin + NADH + H+ (R10505, EC 1.1.1.-). Catalysed by meso-butanediol dehydrogenase / (S,S)-butanediol dehydrogenase / diacetyl reductase: NCGM2_5351.
* Dihydro-heme d1 <=> Heme d1. Dihydro-heme d1 + Acceptor <=> Heme d1 + Reduced acceptor (R12698). Catalysed by dihydro-heme d1 dehydrogenase: nirN (NCGM2_5687).
* UDP-glucose <=> D-Glucose 1-phosphate. UTP + D-Glucose 1-phosphate <=> Diphosphate + UDP-glucose (R00289, EC 2.7.7.9). Catalysed by UTP--glucose-1-phosphate uridylyltransferase: galU (NCGM2_2998).
* D-Fructose <=> D-Fructose 6-phosphate. ATP + D-Fructose <=> ADP + D-Fructose 6-phosphate (R00760, EC 2.7.1.4). Catalysed by fructokinase: mtlZ (NCGM2_3352).
* (S)-3-Methyl-2-oxopentanoic acid + Enzyme N6-(lipoyl)lysine <=> [Dihydrolipoyllysine-residue (2-methylpropanoyl)transferase] S-(2-methylbutanoyl)dihydrolipoyllysine + CO2 (R04225, EC 1.2.4.4). Catalysed by 2-oxoisovalerate dehydrogenase E1 component subunit alpha: bkdA1 (NCGM2_3256), NCGM2_4555; 2-oxoisovalerate dehydrogenase E1 component subunit beta: bkdA2 (NCGM2_3257), pdhB (NCGM2_4554).
* Enzyme N6-(dihydrolipoyl)lysine + NAD+ <=> Enzyme N6-(lipoyl)lysine + NADH + H+ (R07618, EC 1.8.1.4). Catalysed by dihydrolipoyl dehydrogenase: lpd3, lpdG, lpdV.
* (2E)-3-(4-Hydroxyphenyl)-2-isocyanoprop-2-enoate <=> Paerucumarin (R12884). Catalysed by paerucumarin biosynthesis protein PvcC: pvcC (NCGM2_3266); paerucumarin biosynthesis protein PvcD: pvcD (NCGM2_3267).

[Other genes on the map]
* glpE (NCGM2_5597): thiosulfate sulfurtransferase [K02439; EC 2.8.1.1]
* plsX (NCGM2_4082): putative glycerol-3-phosphate acyltransferase [K03621; EC 2.3.1.274]
* aguB (NCGM2_0317): N-carbamoylputrescine amidohydrolase [K12251; EC 3.5.1.53]
* NCGM2_2101: putative N-carbamoylputrescine amidohydrolase [K12251; EC 3.5.1.53]
* pvcB (NCGM2_3265): pyoverdine biosynthesis protein [K22874; EC 1.14.20.9, 1.14.20.10]
* pvcA (NCGM2_3264): pyoverdine biosynthesis protein [K22952; EC 4.1.99.24]
* NCGM2_5101: hypothetical protein [K24843]

[Modules complete in this genome]
* Valine/isoleucine biosynthesis, pyruvate => valine / 2-oxobutanoate => isoleucine (M00019)
* Cysteine biosynthesis, serine => cysteine (M00021)
* Shikimate pathway, phosphoenolpyruvate + erythrose-4P => chorismate (M00022)
* Tryptophan biosynthesis, chorismate => tryptophan (M00023)
* Phenylalanine biosynthesis, chorismate => phenylpyruvate => phenylalanine (M00024)
* Riboflavin biosynthesis, plants and bacteria, GTP => riboflavin/FMN/FAD (M00125)
* Histidine biosynthesis, PRPP => histidine (M00026)
* Tyrosine biosynthesis, chorismate => arogenate => tyrosine (M00040)
* Ubiquinone biosynthesis, prokaryotes, chorismate (+ polyprenyl-PP) => ubiquinol (M00117)
* Pantothenate biosynthesis, valine/L-aspartate => pantothenate (M00119)
* Threonine biosynthesis, aspartate => homoserine => threonine (M00018)
* Heme biosynthesis, plants and bacteria, glutamate => heme (M00121)
* Leucine biosynthesis, 2-oxoisovalerate => 2-oxoisocaproate (M00432)
* Siroheme biosynthesis, glutamyl-tRNA => siroheme (M00846)
* dTDP-L-Rha biosynthesis, Glc-1P => dTDP-L-Rha (M00793)
* Ubiquinone biosynthesis, O2-independent, prokaryotes, chorismate (+ polyprenyl-PP) => ubiquinol (M00989)
* PQS (Pseudomonas quinolone signal) biosynthesis, anthranilate (+ octanoyl-CoA) => HHQ => PQS (M01065)
* Paerucumarin biosynthesis, tyrosine => paerucumarin (M01068)
